Inositol phosphate metabolism in Erwinia amylovora (strain CFBP1430)
Subsystem of Path2Models BMID000000140828, a genome-scale metabolic model of Erwinia amylovora (strain CFBP1430). It holds 16 reactions and 16 genes.
The model assigns no subsystems; reactions are grouped by the KEGG pathway of their KEGG reaction, so a group may be only a fragment of its pathway. Arrows are two-way because the pipeline did not curate directions.

reaction | equation | compartment | EC | gene rule | PMID
D-glyceraldehyde-3-phosphate aldose-ketose-isomerase | glycerone phosphate ⇌ D-glyceraldehyde 3-phosphate | intracellular | 5.3.1.1 | EAMY_0118 or MetaCyc_GCM3_119_MONOMER | -
1D-myo-Inositol 4-phosphate phosphohydrolase | H2O + 1D-myo-inositol 4-phosphate(2-) ⇌ myo-inositol + phosphate | intracellular | 3.1.3.25 | EAMY_2600 | -
1D-myo-Inositol 3-phosphate phosphohydrolase | H2O + 1D-myo-inositol 3-phosphate(2-) ⇌ myo-inositol + phosphate | intracellular | 3.1.3.25 | EAMY_2600 or MetaCyc_GCM3_399_MONOMER or MetaCyc_GCM3_3200_MONOMER | -
myo-Inositol:NAD+ 2-oxidoreductase | H(+) + NADH(2-) + 2,4,6/3,5-pentahydroxycyclohexanone ⇌ myo-inositol + NAD(+) | intracellular | 1.1.1.18 | EAMY_3507 | -
1D-myo-Inositol 1-phosphate phosphohydrolase | H2O + 1D-myo-inositol 1-phosphate(2-) ⇌ myo-inositol + phosphate | intracellular | 3.1.3.25 | EAMY_2600 or MetaCyc_GCM3_399_MONOMER | -
3-Oxopropanoate:NAD+ oxidoreductase (decarboxylating, CoA-acetylating) | CoA + 3-oxopropanoate + NAD(+) ⇌ NADH(2-) + CO(2) + acetyl-CoA(4-) | intracellular | 1.2.1.-, 1.2.1.18, 1.2.1.27 | EAMY_3514 or MetaCyc_GCM3_3582_MONOMER | -
3-Oxopropanoate:NADP+ oxidoreductase (decarboxylating, CoA-acetylating) | CO(2) + acetyl-CoA(4-) + NADPH ⇌ CoA + 3-oxopropanoate + NADP(+) | intracellular | 1.2.1.-, 1.2.1.18 | EAMY_3514 or MetaCyc_GCM3_3576_MONOMER | -
2-Deoxy-5-keto-D-gluconic acid 6-phosphate Dihydroxyacetone phosphate-lyase | 3-oxopropanoate + glycerone phosphate ⇌ 6-phosphonato-5-dehydro-2-deoxy-D-gluconate(3-) | intracellular | 4.1.2.13, 4.1.2.29 | - | -
ATP:5-dehydro-2-deoxy-D-gluconate 6-phosphotransferase | H(+) + 6-phosphonato-5-dehydro-2-deoxy-D-gluconate(3-) + ADP ⇌ 5-dehydro-2-deoxy-D-gluconate + ATP | intracellular | 2.7.1.92 | EAMY_3510 or MetaCyc_GCM3_3578_MONOMER | -
5-Deoxy-glucuranate isomerase | 5-dehydro-2-deoxy-D-gluconate ⇌ 5-deoxy-D-glucuronate | intracellular | 5.3.1.-, 5.3.1.n1 | EAMY_3513 | -
3D-(3,5/4)-Trihydroxycyclohexane-1,2-dione acylhydrolase (decyclizing) | H(+) + 3D-3,5/4-trihydroxycyclohexane-1,2-dione + H2O ⇌ H(+) + 5-deoxy-D-glucuronate | intracellular | 3.7.1.-, 3.7.1.n2 | EAMY_3508 | -
D-chiro-inositol:NAD+ oxidoreductase | H(+) + NADH(2-) + 2D-2,3,5/4,6-pentahydroxycyclohexanone ⇌ 1D-chiro-inositol + NAD(+) | intracellular | 1.1.1.18, 1.1.1.n6 | EAMY_3507 | -
1-Phosphatidyl-D-myo-inositol inositolphosphohydrolase | H2O + a 1-phosphatidyl-1D-myo-inositol ⇌ 1,2-diacyl-sn-glycerol + 1D-myo-inositol 1-phosphate(2-) | intracellular | 3.1.4.3, 4.6.1.13 | EAMY_1766 | -
1-Phosphatidyl-1D-myo-inositol-4,5-bisphosphate inositoltrisphosphohydrolase | H2O + 1-phosphatidyl-1D-myo-inositol 3,4-bisphosphate ⇌ H(+) + 1D-myo-inositol 1,4,5-trisphosphate + 1,2-diacyl-sn-glycerol | intracellular | 3.1.4.11 | MetaCyc_GCM3_130_MONOMER | -
2,4,6/3,5-Pentahydroxycyclohexanone hydro-lyase | H(+) + 3D-3,5/4-trihydroxycyclohexane-1,2-dione + H2O ⇌ 2,4,6/3,5-pentahydroxycyclohexanone | intracellular | 4.2.1.44 | EAMY_3504 | -
1D-myo-inositol-3-phosphate lyase (isomerizing) | beta-D-glucose 6-phosphate(2-) ⇌ 1D-myo-inositol 3-phosphate(2-) | intracellular | 5.5.1.4 | - | -

Genes: EAMY_0118, MetaCyc_GCM3_119_MONOMER, EAMY_3514, MetaCyc_GCM3_3582_MONOMER, MetaCyc_GCM3_3576_MONOMER, EAMY_2600, MetaCyc_GCM3_399_MONOMER, MetaCyc_GCM3_3200_MONOMER, EAMY_3507, EAMY_1766, EAMY_3504, EAMY_3508, EAMY_3513, EAMY_3510, MetaCyc_GCM3_3578_MONOMER, MetaCyc_GCM3_130_MONOMER